One subsystem of 16bestgem Phytophthora infestans, a genome-scale metabolic model of Phytophthora infestans: 3 reactions and 19 genes.

reaction | equation | compartment | EC | gene rule | PMID
GDPREDUCT-RXN | GDP + a reduced thioredoxin → dGDP + an oxidized thioredoxin + H2O | cytosol | - | (PITG_05998T0) or (PITG_03347T0 and PITG_15659T0) or (PITG_02087T0) or (PITG_20061T0) | -
ATP:nucleoside-diphosphate phosphatransferase | ATP + dGDP → ADP + dGTP | cytosol | - | (PITG_03634T0) or (PITG_09092T0) or (PITG_09596T0) or (PITG_05998T0) or (PITG_08761T0) or (PITG_10077T0) or (PITG_20285T0) or (PITG_20115T0) or (PITG_03296T0) or (PITG_00765T0) or (PITG_05709T0 and PITG_18386T0 and PITG_05714T0 and PITG_18377T0 and PITG_12272T0) | -
RXN0-748 | GDP + a reduced NrdH glutaredoxin-like protein → dGDP + an oxidized NrdH glutaredoxin-like protein + H2O | cytosol | - | (PITG_05998T0) or (PITG_03347T0 and PITG_15659T0) | -

Genes: PITG_03634T0, PITG_09092T0, PITG_09596T0, PITG_05998T0, PITG_08761T0, PITG_10077T0, PITG_20285T0, PITG_20115T0, PITG_03296T0, PITG_00765T0, PITG_05709T0, PITG_18386T0, PITG_05714T0, PITG_18377T0, PITG_12272T0, PITG_03347T0, PITG_15659T0, PITG_02087T0, PITG_20061T0

Subsystem: guanosine deoxyribonucleotides de novo biosynthesis II